One subsystem of AGORA 1.03 Clostridium difficile R20291, a genome-scale metabolic model of Clostridium difficile R20291: 60 reactions and 32 genes.

1. N-acetylmuramoyl-L-alanine amidase, EC 3.5.1.28
   N-Acetyl-D-muramoyl-L-alanine + H2O → N-Acetyl-D-muramoate + L-alanine  (cytosol)
   Genes: 645463.20.peg.2877 or 645463.20.peg.3536 or 645463.20.peg.2263 or 645463.20.peg.1576 or 645463.20.peg.2878 or 645463.20.peg.1970 or 645463.20.peg.2478 or 645463.20.peg.3537

2. UDP-N-acetylmuramoyl-L-alanine synthetase, EC 6.3.2.8
   L-alanine + ATP + UDP-N-acetylmuramate → ADP + H+ + phosphate + UDP-N-acetylmuramoyl-L-alanine  (cytosol)
   Genes: 645463.20.peg.3611

3. UDP-N-acetylmuramoyl-L-alanyl-D-glutamate synthetase, EC 6.3.2.9
   ATP + D-Glutamate + UDP-N-acetylmuramoyl-L-alanine → ADP + H+ + phosphate + UDP-N-acetylmuramoyl-L-alanyl-D-glutamate  (cytosol)
   Genes: 645463.20.peg.2736

4. UDP-N-acetylmuramoyl-L-alanyl-D-glutamyl-meso-2,6-diaminopimelate synthetase, EC 6.3.2.13
   meso-2,6-Diaminoheptanedioate + ATP + UDP-N-acetylmuramoyl-L-alanyl-D-glutamate → ADP + H+ + phosphate + UDP-N-acetylmuramoyl-L-alanyl-D-gamma-glutamyl-meso-2,6-diaminopimelate  (cytosol)
   Genes: 645463.20.peg.2747

5. UDP-N-acetylmuramoyl-L-alanyl-D-glutamyl-meso-2,6-diaminopimeloyl-D-alanyl-D-alanine synthetase, EC 6.3.2.10
   D-Alanyl-D-alanine + ATP + UDP-N-acetylmuramoyl-L-alanyl-D-gamma-glutamyl-meso-2,6-diaminopimelate → ADP + H+ + phosphate + UDP-N-acetylmuramoyl-L-alanyl-D-glutamyl-meso-2,6-diaminopimeloyl-D-alanyl-D-alanine  (cytosol)
   Genes: 645463.20.peg.2738

6. phospho-N-acetylmuramoyl-pentapeptide-transferase (meso-2,6-diaminopimelate), EC 2.7.8.13
   Undecaprenyl phosphate + UDP-N-acetylmuramoyl-L-alanyl-D-glutamyl-meso-2,6-diaminopimeloyl-D-alanyl-D-alanine → Undecaprenyl-diphospho-N-acetylmuramoyl-L-alanyl-D-glutamyl-meso-2,6-diaminopimeloyl-D-alanyl-D-alanine + UMP  (cytosol)
   Genes: 645463.20.peg.2737

7. UDP-N-acetylglucosamine-N-acetylmuramyl-(pentapeptide)pyrophosphoryl-undecaprenol N-acetylglucosamine transferase, EC 2.4.1.227
   UDP-N-acetyl-alpha-D-glucosamine(2-) + Undecaprenyl-diphospho-N-acetylmuramoyl-L-alanyl-D-glutamyl-meso-2,6-diaminopimeloyl-D-alanyl-D-alanine → H+ + Undecaprenyl-diphospho-N-acetylmuramoyl-(N-acetylglucosamine)-L-ala-D-glu-meso-2,6-diaminopimeloyl-D-ala-D-ala + UDP  (cytosol)
   Genes: 645463.20.peg.2734

8. Peptidoglycan subunit synthesis
   Peptidoglycan polymer (n-1 subunits) + H+ + Undecaprenyl-diphospho-N-acetylmuramoyl-(N-acetylglucosamine)-L-ala-D-glu-meso-2,6-diaminopimeloyl-D-ala-D-ala → Peptidoglycan polymer (n subunits) + CO2 + Undecaprenyl diphosphate  (cytosol)
   Genes: 645463.20.peg.778

9. undecaprenyl-diphosphatase
   H2O + Undecaprenyl diphosphate → H+ + phosphate + Undecaprenyl phosphate  (cytosol)
   Genes: 645463.20.peg.3024 or 645463.20.peg.1257

10. UDP-N-acetylglucosamine:undecaprenylphosphate N-acetylglucosamine -1-phosphate transferase
   UDP-N-acetyl-alpha-D-glucosamine(2-) + Undecaprenyl phosphate → UMP + Undecaprenyl diphospho N-acetyl-glucosamine  (cytosol)

11. Minor teichoic acid synthesis (n=30)
   H2O + 30 UDP-N-acetyl-D-galactosamine(2-) + 30 UDPglucose ⇌ minor teichoic acid (acetylgalactosamine glucose phosphate, n=30) + 30 UDP + 30 UMP  (cytosol)

12. teichuronic acid n=45 unlinked GalNAc-GlcA repeated
   45 UDP-N-acetyl-D-galactosamine(2-) + 45 UDP-D-glucuronate ⇌ 45 H+ + teichuronic acid (GlcA + GalNac, 45 repeating unit) + 45 UDP + 45 UMP  (cytosol)
   Genes: 645463.20.peg.2857 or 645463.20.peg.2855

13. phospho-N-acetylmuramoyl-pentapeptide-transferase (gamma-glutamate), EC 2.7.8.13
   UDP-N-acetylmuramoyl-L-alanyl-gamma-D-glutamyl-L-lysyl-D-alanyl-D-alanine + Undecaprenyl phosphate → Undecaprenyl-diphospho-N-acetylmuramoyl-L-alanyl-gamma-D-glutamyl-L-lysyl-D-alanyl-D-alanine + UMP  (cytosol)
   Genes: 645463.20.peg.2737

14. UDP-N-acetylglucosamine-N-acetylmuramyl-(pentapeptide)pyrophosphoryl-undecaprenol N-acetylglucosamine transferase, EC 2.4.1.227
   Undecaprenyl-diphospho-N-acetylmuramoyl-L-alanyl-gamma-D-glutamyl-L-lysyl-D-alanyl-D-alanine + UDP-N-acetyl-alpha-D-glucosamine(2-) → H+ + Undecaprenyl-diphospho-N-acetylmuramoyl-(N-acetylglucosamine)-L-alanyl-gamma-D-glutamyl-L-lysyl-D-alanyl-D-alanine + UDP  (cytosol)
   Genes: 645463.20.peg.2734

15. Teichoic acid D-alanine substituted export
   Peptidoglycan polymer (n-1 subunits) + Prenol-45n teichoic acid-alanine substituted ⇌ glycerol teichoic acid (n=45), linked, D-ala substituted + Undecaprenyl phosphate  (cytosol)

16. Teichoic acid glucose substituted export
   Peptidoglycan polymer (n-1 subunits) + Prenol-45n teichoic acid-glucose substituted ⇌ glycerol teichoic acid (n=45), linked, glucose substituted + Undecaprenyl phosphate  (cytosol)

17. Teichoic acid unsubstituted export
   Peptidoglycan polymer (n-1 subunits) + Prenol-45n teichoic acid ⇌ glycerol teichoic acid (n=45), linked, unsubstituted + Undecaprenyl phosphate  (cytosol)

18. CDP-glycerol polyglycerophosphate glycerophosphotransferase
   N-Acetyl-beta-D-mannosaminyl-1,4-N-acetyl-D- glucosaminyldiphosphoundecaprenol + 45 CDPglycerol ⇌ 45 CMP + 45 H+ + Prenol-45n teichoic acid  (cytosol)

19. D-alanine-polyphosphoribitol ligase
   45 D-alanine + 45 ATP + Prenol-45n teichoic acid → 45 AMP + 45 H2O + 45 Diphosphate + Prenol-45n teichoic acid-alanine substituted  (cytosol)
   Genes: 645463.20.peg.2948 and 645463.20.peg.2945 and 645463.20.peg.2946 and 645463.20.peg.2944

20. Polyglycerol-phosphate alpha-glucosyltransferase
   Prenol-45n teichoic acid + 45 UDPglucose ⇌ 45 H+ + Prenol-45n teichoic acid-glucose substituted + 45 UDP  (cytosol)

21. Ethanolamine ammonia-lyase, EC 4.3.1.7
   Ethanolamine → acetaldehyde + Ammonium  (cytosol)
   Genes: 645463.20.peg.1984 or 645463.20.peg.1983

22. glucosamine-1-phosphate N-acetyltransferase, EC 2.3.1.157, 2.3.1.4
   Acetyl-CoA + D-Glucosamine 1-phosphate → N-Acetyl-D-glucosamine 1-phosphate + CoA + H+  (cytosol)
   Genes: 645463.20.peg.3608

23. Hexadecanoyl(palmitoyl)-glycerol-3-phosphate O-acyltransferase
   Glycerol 3-phosphate + fa6coa,Iso-C16:0 CoA Isohexadecanoyl-CoA ⇌ 1-hexadecanoyl-sn-glycerol 3-phosphate + CoA  (cytosol)
   Genes: 645463.20.peg.2714 and 645463.20.peg.1092

24. isoheptadecanoyl-UDP-glucosyltransferase (monoglucosyl)
   1,2-Diisoheptadecanoyl-sn-glycerol + UDPglucose ⇌ H+ + Monoglucosyl-1,2 diisoheptadecanoylglycerol + UDP  (cytosol)
   Genes: 645463.20.peg.2809

25. isoheptadecanoyl-UDP-glucosyltransferase (diglucosyl)
   Monoglucosyl-1,2 diisoheptadecanoylglycerol + UDPglucose ⇌ Diglucosyl-1,2 diisoheptadecanoylglycerol + H+ + UDP  (cytosol)
   Genes: 645463.20.peg.2809

26. isoheptadecanoyl-lipoteichoic acid synthesis (n=24), linked, unsubstituted
   24 CDPglycerol + Diglucosyl-1,2 diisoheptadecanoylglycerol ⇌ 24 CMP + 24 H+ + Isoheptadecanoyllipoteichoic acid (n=24), linked, unsubstituted  (cytosol)

27. Isoheptadecanoyl-lipoteichoic acid synthesis n=24 linked glucose substituted
   Isoheptadecanoyllipoteichoic acid (n=24), linked, unsubstituted + 24 UDPglucose ⇌ 24 H+ + Isoheptadecanoyllipoteichoic acid (n=24), linked, glucose substituted + 24 UDP  (cytosol)

28. Isoheptadecanoyl-lipoteichoic acid synthesis n=24 unlinked D-alanine substituted
   24 D-alanine + 24 ATP + Isoheptadecanoyllipoteichoic acid (n=24), linked, unsubstituted → 24 AMP + 24 H2O + Isoheptadecanoyllipoteichoic acid (n=24), linked, D-alanine substituted + 24 Diphosphate  (cytosol)
   Genes: 645463.20.peg.2948

29. isoheptadecanoyl-lipoteichoic acid synthesis (n=24), linked, N-acetylglucosamine substituted
   Isoheptadecanoyllipoteichoic acid (n=24), linked, unsubstituted + 24 UDP-N-acetyl-alpha-D-glucosamine(2-) ⇌ 24 H+ + Isoheptadecanoyllipoteichoic acid (n=24), linked, N-acetyl-D-glucosamine + 24 UDP  (cytosol)

30. isopentadecanoyl-UDP-glucosyltransferase (monoglucosyl)
   1,2-Diisopentadecanoyl-sn-glycerol + UDPglucose ⇌ H+ + Monoglucosyl-1,2 diisopentadecanoylglycerol + UDP  (cytosol)
   Genes: 645463.20.peg.2809

31. isopentadecanoyl-UDP-glucosyltransferase (diglucosyl)
   Monoglucosyl-1,2 diisopentadecanoylglycerol + UDPglucose ⇌ Diglucosyl-1,2 diisopentadecanoylglycerol + H+ + UDP  (cytosol)
   Genes: 645463.20.peg.2809

32. isotetradecanoyl-UDP-glucosyltransferase (monoglucosyl)
   1,2-Diisotetradecanoyl-sn-glycerol + UDPglucose ⇌ H+ + Monoglucosyl-1,2 diisotetradecanoylglycerol + UDP  (cytosol)
   Genes: 645463.20.peg.2809

33. isotetradecanoyl-UDP-glucosyltransferase (diglucosyl)
   Monoglucosyl-1,2 diisotetradecanoylglycerol + UDPglucose ⇌ Diglucosyl-1,2 diisotetradecanoylglycerol + H+ + UDP  (cytosol)
   Genes: 645463.20.peg.2809

34. isohexadecanoyl-UDP-glucosyltransferase (monoglucosyl)
   1,2-Diisohexadecanoyl-sn-glycerol + UDPglucose ⇌ H+ + Monoglucosyl-1,2 diisohexadecanoylglycerol + UDP  (cytosol)
   Genes: 645463.20.peg.2809

35. isohexadecanoyl-UDP-glucosyltransferase (diglucosyl)
   Monoglucosyl-1,2 diisohexadecanoylglycerol + UDPglucose ⇌ Diglucosyl-1,2 diisohexadecanoylglycerol + H+ + UDP  (cytosol)
   Genes: 645463.20.peg.2809

36. Myristoyl-UDP-glucosyltransferase monoglucosyl
   1,2-Diacyl-sn-glycerol (ditetradecanoyl, n-C14:0) + UDPglucose ⇌ H+ + Monoglucosyl-1,2 dimyristoylglycerol + UDP  (cytosol)
   Genes: 645463.20.peg.2809

37. Myristoyl-UDP-glucosyltransferase diglucosyl
   Monoglucosyl-1,2 dimyristoylglycerol + UDPglucose ⇌ Diglucosyl-1,2 dimyristoylglycerol + H+ + UDP  (cytosol)
   Genes: 645463.20.peg.2809

38. phosphoglucosamine mutase, EC 5.4.2.10
   D-Glucosamine 1-phosphate ⇌ D-Glucosamine 6-phosphate  (cytosol)
   Genes: 645463.20.peg.135

39. Palmitoyl-UDP-glucosyltransferase monoglucosyl
   1,2-Diacyl-sn-glycerol (dihexadecanoyl, n-C16:0) + UDPglucose ⇌ H+ + Monoglucosyl-1,2 dipalmitoylglycerol + UDP  (cytosol)
   Genes: 645463.20.peg.2809

40. Palmitoyl-UDP-glucosyltransferase diglucosyl
   Monoglucosyl-1,2 dipalmitoylglycerol + UDPglucose ⇌ Diglucosyl-1,2 dipalmitoylglycerol + H+ + UDP  (cytosol)
   Genes: 645463.20.peg.2809

41. Stearoyl-glycerol-3-phosphate O-acyltransferase
   Glycerol 3-phosphate + Stearoyl-CoA (n-C18:0CoA) → 1-octadecanoyl-sn-glycerol 3-phosphate + CoA  (cytosol)
   Genes: 645463.20.peg.2714 and 645463.20.peg.1092

42. Stearoyl-UDP-glucosyltransferase monoglucosyl
   1,2-Diacyl-sn-glycerol (dioctadecanoyl, n-C18:0) + UDPglucose → H+ + Monoglucosyl-1,2 distearoylglycerol + UDP  (cytosol)
   Genes: 645463.20.peg.2809

43. Stearoyl-UDP-glucosyltransferase diglucosyl
   Monoglucosyl-1,2 distearoylglycerol + UDPglucose → Diglucosyl-1,2 distearoylglycerol + H+ + UDP  (cytosol)
   Genes: 645463.20.peg.2809

44. stearoyl-lipoteichoic acid synthesis (n=24), linked, unsubstituted
   24 CDPglycerol + Diglucosyl-1,2 distearoylglycerol ⇌ 24 CMP + 24 H+ + Stearoyllipoteichoic acid (n=24), linked, unsubstituted  (cytosol)

45. Stearoyl-lipoteichoic acsd synthesis n=24 linked glucose substituted
   Stearoyllipoteichoic acid (n=24), linked, unsubstituted + 24 UDPglucose ⇌ 24 H+ + Stearoyllipoteichoic acid (n=24), linked, glucose substituted + 24 UDP  (cytosol)

46. Stearoyl-lipoteichoic acid synthesis n=24 unlinked D-alanine substituted
   24 D-alanine + 24 ATP + Stearoyllipoteichoic acid (n=24), linked, unsubstituted → 24 AMP + 24 H2O + 24 Diphosphate + Stearoyllipoteichoic acid (n=24), linked, D-alanine substituted  (cytosol)
   Genes: 645463.20.peg.2948

47. stearoyl-lipoteichoic acid synthesis (n=24), linked, N-acetylglucosamine substituted
   Stearoyllipoteichoic acid (n=24), linked, unsubstituted + 24 UDP-N-acetyl-alpha-D-glucosamine(2-) ⇌ 24 H+ + Stearoyllipoteichoic acid (n=24), linked, N-acetyl-D-glucosamine + 24 UDP  (cytosol)

48. Tetradecanoyl-CoA(myristoyl)-glycerol-3-phosphate O-acyltransferase
   Glycerol 3-phosphate + Tetradecanoyl-CoA (n-C14:0CoA) ⇌ 1-tetradecanoyl-sn-glycerol 3-phosphate + CoA  (cytosol)
   Genes: 645463.20.peg.2714 and 645463.20.peg.1092

49. DTDP-4-Dehydrorhamnose 3, 5-Epimerase, EC 5.1.3.13
   dTDP-4-dehydro-6-deoxy-alpha-D-glucose(2-) → dTDP-4-dehydro-6-deoxy-L-mannose(2-)  (cytosol)
   Genes: 645463.20.peg.244

50. anteisoheptadecanoyl-lipoteichoic acid synthesis (n=24), linked, unsubstituted
   24 CDPglycerol + Diglucosyl-1,2 dianteisoheptadecanoylglycerol ⇌ Anteisoheptadecanoyllipoteichoic acid (n=24), linked, unsubstituted + 24 CMP + 24 H+  (cytosol)

51. Anteisoheptadecanoyl-lipoteichoic acid synthesis n=24 linked glucose substituted
   Anteisoheptadecanoyllipoteichoic acid (n=24), linked, unsubstituted + 24 UDPglucose ⇌ Anteisoheptadecanoyllipoteichoic acid (n=24), linked, glucose substituted + 24 H+ + 24 UDP  (cytosol)

52. Anteisoheptadecanoyl-lipoteichoic acid synthesis n=24 unlinked D-alanine substituted
   Anteisoheptadecanoyllipoteichoic acid (n=24), linked, unsubstituted + 24 D-alanine + 24 ATP → Anteisoheptadecanoyllipoteichoic acid (n=24), linked, D-alanine substituted + 24 AMP + 24 H2O + 24 Diphosphate  (cytosol)
   Genes: 645463.20.peg.2948

53. anteisoheptadecanoyl-lipoteichoic acid synthesis (n=24), linked, N-acetylglucosamine substituted
   Anteisoheptadecanoyllipoteichoic acid (n=24), linked, unsubstituted + 24 UDP-N-acetyl-alpha-D-glucosamine(2-) ⇌ Anteisoheptadecanoyllipoteichoic acid (n=24), linked, N-acetyl-D-glucosamine + 24 H+ + 24 UDP  (cytosol)

54. Myristoyl-lipoteichoic acid synthesis n=24 unlinked D-alanine substituted
   24 D-alanine + 24 ATP + Myristoyllipoteichoic acid (n=24), linked, unsubstituted → 24 AMP + 24 H2O + Myristoyllipoteichoic acid (n=24), linked, D-alanine substituted + 24 Diphosphate  (cytosol)
   Genes: 645463.20.peg.2948

55. Palmitoyl-lipoteichoic acid synthesis n=24 unlinked D-alanine substituted
   24 D-alanine + 24 ATP + Palmitoyllipoteichoic acid (n=24), linked, unsubstituted → 24 AMP + 24 H2O + Palmitoyllipoteichoic acid (n=24), linked, D-alanine substituted + 24 Diphosphate  (cytosol)
   Genes: 645463.20.peg.2948

56. Anteisopentadecanoyl-lipoteichoic acid synthesis n=24 unlinked D-alanine substituted
   Anteisopentadecanoyllipoteichoic acid (n=24), linked, unsubstituted + 24 D-alanine + 24 ATP → Anteisopentadecanoyllipoteichoic acid (n=24), linked, D-alanine substituted + 24 AMP + 24 H2O + 24 Diphosphate  (cytosol)
   Genes: 645463.20.peg.2948

57. Isotetradecanoyl-lipoteichoic acid synthesis n=24 unlinked D-alanine substituted
   24 D-alanine + 24 ATP + Isotetradecanoyllipoteichoic acid (n=24), linked, unsubstituted → 24 AMP + 24 H2O + Isotetradecanoyllipoteichoic acid (n=24), linked, D-alanine substituted + 24 Diphosphate  (cytosol)
   Genes: 645463.20.peg.2948

58. Isopentadecanoyl-lipoteichoic acid synthesis n=24 unlinked D-alanine substituted
   24 D-alanine + 24 ATP + Isopentadecanoyllipoteichoic acid (n=24), linked, unsubstituted → 24 AMP + 24 H2O + Isopentadecanoyllipoteichoic acid (n=24), linked, D-alanine substituted + 24 Diphosphate  (cytosol)
   Genes: 645463.20.peg.2948

59. Isohexadecanoyl-lipoteichoic acid synthesis n=24 unlinked D-alanine substituted
   24 D-alanine + 24 ATP + Isohexadecanoyllipoteichoic acid (n=24), linked, unsubstituted → 24 AMP + 24 H2O + Isohexadecanoyllipoteichoic acid (n=24), linked, D-alanine substituted + 24 Diphosphate  (cytosol)
   Genes: 645463.20.peg.2948

60. UDP-N-acetylenolpyruvoylglucosamine reductase, EC 1.3.1.98
   H+ + NADPH + UDP-N-acetyl-3-O-(1-carboxyvinyl)-D-glucosamine → NADP+ + UDP-N-acetylmuramate  (cytosol)
   Genes: 645463.20.peg.3470

Subsystem: Cell wall biosynthesis